Fatty acid oxidation in Escherichia coli P0304816 12
Subsystem of AGORA2 Escherichia coli P0304816 12, a genome-scale metabolic model of Escherichia coli P0304816 12, version 2.01. It holds 10 reactions and 7 genes.

- Acetyl-CoA + Butanoyl-CoA ⇌ 3-Oxohexanoyl-CoA + CoA in the cytosol. acetyl-CoA C-acyltransferase (butanoyl-CoA) (r) (EC 2.3.1.16), encoded by (ECP030481612_RS12605 or ECP030481612_RS21230) or (ECP030481612_RS12605 or ECP030481612_RS15155 or ECP030481612_RS21230). MetaNetX MNXR343.
- Acetyl-CoA + Hexanoyl-CoA (n-C6:0CoA) ⇌ 3-Oxooctanoyl-CoA + CoA in the cytosol. acetyl-CoA C-acyltransferase (hexanoyl-CoA) (r) (EC 2.3.1.16), encoded by ECP030481612_RS21230 or ECP030481612_RS12605. MetaNetX MNXR344.
- Acetyl-CoA + Octanoyl-CoA (n-C8:0CoA) ⇌ 3-Oxodecanoyl-CoA + CoA in the cytosol. acetyl-CoA C-acyltransferase (octanoyl-CoA) (r) (EC 2.3.1.16), encoded by ECP030481612_RS21230 or ECP030481612_RS12605. MetaNetX MNXR345.
- Acetyl-CoA + Decanoyl-CoA (n-C10:0CoA) ⇌ 3-Oxododecanoyl-CoA + CoA in the cytosol. acetyl-CoA C-acyltransferase (decanoyl-CoA) (r) (EC 2.3.1.16), encoded by ECP030481612_RS21230 or ECP030481612_RS12605. MetaNetX MNXR346.
- Acetyl-CoA + Dodecanoyl-CoA (n-C12:0CoA) ⇌ 3-Oxotetradecanoyl-CoA + CoA in the cytosol. acetyl-CoA C-acyltransferase (dodecanoyl-CoA) (r) (EC 2.3.1.16), encoded by ECP030481612_RS12605 or ECP030481612_RS21230. MetaNetX MNXR347.
- Acetyl-CoA + Tetradecanoyl-CoA (n-C14:0CoA) ⇌ 3-oxopalmitoyl-CoA(4-) + CoA in the cytosol. acetyl-CoA C-acyltransferase (tetradecanoyl-CoA) (r) (EC 2.3.1.16), encoded by ECP030481612_RS12605 or ECP030481612_RS21230. MetaNetX MNXR348.
- acyl carrier protein + Acetyl-CoA ⇌ Acetyl-ACP + CoA in the cytosol. Acetyl Coenzyme A Acp Transacylase (EC 2.3.1.38), encoded by ECP030481612_RS04955 and ECP030481612_RS04975. MetaNetX MNXR35617.
- gamma-butyrobetainyl-CoA + NAD+ ⇌ crotonobetainyl-CoA + H+ + NADH in the cytosol. Butyrobetainyl-CoA conversion to crotonobetainyl-CoA, no gene assigned.
- L-Carnitine + crotonobetainyl-CoA ⇌ L-Carnitinyl-CoA + crotonobetaine in the cytosol. crotonobetainyl-CoA: carnitine CoA transferase (EC 2.8.3.21), encoded by ECP030481612_RS00015. MetaNetX MNXR94174.
- acyl carrier protein + Malonyl-CoA ⇌ CoA + Malonyl-[acyl-carrier protein] in the cytosol. Malonyl Coenzyme A-Acp Transacylase (EC 2.3.1.85), encoded by ECP030481612_RS04960. MetaNetX MNXR35619.